# Cardiolipin Biosynthesis CL(i-13:0/i-20:0/i-14:0/a-21:0)[rac] (SMP0528481)

Organism: Mus musculus
Category: Metabolite Pathway / Metabolic

## Summary
Cardiolipin (CL) is an important component of the inner mitochondrial membrane where it constitutes about 20% of the total lipid composition. It is essential for the optimal function of numerous enzymes that are involved in mitochondrial energy metabolism (Wikipedia). Cardiolipin biosynthesis occurs mainly in the mitochondria, but there also exists an alternative synthesis route for CDP-diacylglycerol that takes place in the endoplasmic reticulum. This second route may supplement this pathway. All membrane-localized enzymes are coloured dark green in the image. First, dihydroxyacetone phosphate (or glycerone phosphate) from glycolysis is used by the cytosolic enzyme glycerol-3-phosphate dehydrogenase [NAD(+)] to synthesize sn-glycerol 3-phosphate. Second, the mitochondrial outer membrane enzyme glycerol-3-phosphate acyltransferase esterifies an acyl-group to the sn-1 position of sn-glycerol 3-phosphate to form 1-acyl-sn-glycerol 3-phosphate (lysophosphatidic acid or LPA). Third, the enzyme 1-acyl-sn-glycerol-3-phosphate acyltransferase converts LPA into phosphatidic acid (PA or 1,2-diacyl-sn-glycerol 3-phosphate) by esterifying an acyl-group to the sn-2 position of the glycerol backbone. PA is then transferred to the inner mitochondrial membrane to continue cardiolipin synthesis. Fourth, magnesium-dependent phosphatidate cytidylyltransferase catalyzes the conversion of PA into CDP-diacylglycerol. Fifth, CDP-diacylglycerol--glycerol-3-phosphate 3-phosphatidyltransferase synthesizes phosphatidylglycerophosphate (PGP). Sixth, phosphatidylglycerophosphatase and protein-tyrosine phosphatase dephosphorylates PGP to form phosphatidylglycerol (PG). Last, cardiolipin synthase catalyzes the synthesis of cardiolipin by transferring a phosphatidyl group from a second CDP-diacylglycerol to PG. It requires a divalent metal cation cofactor.

## Reactions among these elements
1. Dihydroxyacetone phosphate + NADH => Glycerol 3-phosphate + NAD; catalysed by Glycerol-3-phosphate dehydrogenase [NAD(+)], cytoplasmic (Gpd1)
2. Isotridecanoyl-CoA + Glycerol 3-phosphate => Coenzyme A + LysoPA(i-13:0/0:0); catalysed by Glycerol-3-phosphate acyltransferase
3. LysoPA(i-13:0/0:0) + Isoeicosanoyl-CoA => PA(i-13:0/i-20:0) + Coenzyme A; catalysed by 1-Acyl-sn-glycerol-3-phosphate acyltransferase epsilon
4. Cytidine triphosphate + PA(i-13:0/i-20:0) => Pyrophosphate + CDP-DG(i-13:0/i-20:0); catalysed by Phosphatidate cytidylyltransferase 2
5. CDP-DG(i-13:0/i-20:0) + Glycerol 3-phosphate => PGP(i-13:0/i-20:0) + Cytidine monophosphate; catalysed by CDP-diacylglycerol--glycerol-3-phosphate 3-phosphatidyltransferase, mitochondrial

## Proteins
Glycerol-3-phosphate dehydrogenase [NAD(+)], cytoplasmic (Gpd1, P13707); Glycerol-3-phosphate dehydrogenase [NAD(+)], cytoplasmic (Gpd1, Q5DTS5); 1-Acyl-sn-glycerol-3-phosphate acyltransferase epsilon (Agpat5, Q9D1E8); 1-acyl-sn-glycerol-3-phosphate acyltransferase epsilon (Agpat5, Q8CGN6); Phosphatidate cytidylyltransferase 2 (Cds2, Q99L43); Phosphatidate cytidylyltransferase 2 (Cds2, Q6NSU1); CDP-diacylglycerol--glycerol-3-phosphate 3-phosphatidyltransferase, mitochondrial (Pgs1, Q8BHF7); CDP-diacylglycerol--glycerol-3-phosphate 3-phosphatidyltransferase, mitochondrial (Pgs1, Q8R4R7); Phosphatidylglycerophosphatase and protein-tyrosine phosphatase 1 (Ptpmt1, Q66GT5); Phosphatidylglycerophosphatase and protein-tyrosine phosphatase 1 (Ptpmt1, Q9D622); Glycerol-3-phosphate acyltransferase; Cardiolipin synthase

## Genes in the diagram
Gpam, Crls1

## Metabolites
CDP-DG(i-13:0/i-20:0); CDP-DG(i-14:0/a-21:0); Coenzyme A; Cytidine monophosphate; Cytidine triphosphate; Dihydroxyacetone phosphate; Glycerol 3-phosphate; Hydrogen Ion; Isoeicosanoyl-CoA; Isotridecanoyl-CoA; LysoPA(i-13:0/0:0); NAD; NADH; PA(i-13:0/i-20:0); PG(16:0/16:0); PGP(i-13:0/i-20:0); Phosphate; Pyrophosphate; Water

## References
PMID 3027100, PMID 3755721, PMID 3015943, PMID 1721057, PMID 16682971, PMID 16141072